AGORA 1.03 Brachyspira pilosicoli B2904: Fatty acid oxidation
Organism: Brachyspira pilosicoli B2904
9 reactions and 8 genes.

reaction | equation | compartment | EC | gene rule | PMID
acetyl-CoA C-acyltransferase (butanoyl-CoA) (r) | Acetyl-CoA + Butanoyl-CoA <-> 3-Oxohexanoyl-CoA + CoA | cytosol | 2.3.1.16, 2.3.1.9 | g.24488.CDS.2347 or (g.24488.CDS.2614 or g.24488.CDS.2347) | -
acetyl-CoA C-acyltransferase (hexanoyl-CoA) (r) | Acetyl-CoA + Hexanoyl-CoA (n-C6:0CoA) <-> 3-Oxooctanoyl-CoA + CoA | cytosol | 2.3.1.9 | g.24488.CDS.2347 | -
acetyl-CoA C-acyltransferase (octanoyl-CoA) (r) | Acetyl-CoA + Octanoyl-CoA (n-C8:0CoA) <-> 3-Oxodecanoyl-CoA + CoA | cytosol | 2.3.1.16, 2.3.1.9 | g.24488.CDS.2347 | -
acetyl-CoA C-acyltransferase (decanoyl-CoA) (r) | Acetyl-CoA + Decanoyl-CoA (n-C10:0CoA) <-> 3-Oxododecanoyl-CoA + CoA | cytosol | 2.3.1.9 | g.24488.CDS.2347 | -
acetyl-CoA C-acyltransferase (dodecanoyl-CoA) (r) | Acetyl-CoA + Dodecanoyl-CoA (n-C12:0CoA) <-> 3-Oxotetradecanoyl-CoA + CoA | cytosol | 2.3.1.16, 2.3.1.9 | g.24488.CDS.2347 | -
acetyl-CoA C-acyltransferase (tetradecanoyl-CoA) (r) | Acetyl-CoA + Tetradecanoyl-CoA (n-C14:0CoA) <-> 3-oxopalmitoyl-CoA(4-) + CoA | cytosol | 2.3.1.155, 2.3.1.16, 2.3.1.9 | g.24488.CDS.2347 | -
Acetyl Coenzyme A Carboxylase | Acetyl-CoA + ATP + Bicarbonate -> ADP + H+ + Malonyl-CoA + phosphate | cytosol | 6.4.1.2 | g.24488.CDS.61 | -
Malonyl Coenzyme A-Acp Transacylase | acyl carrier protein + Malonyl-CoA <-> CoA + Malonyl-[acyl-carrier protein] | cytosol | 2.3.1.-, 2.3.1.0, 2.3.1.39 | g.24488.CDS.2633 | -
Acetyl Coenzyme A Acp Transacylase | acyl carrier protein + Acetyl-CoA <-> Acetyl-ACP + CoA | cytosol | 2.3.1.-, 2.3.1.179, 2.3.1.180 | (g.24488.CDS.227 or g.24488.CDS.2071 or g.24488.CDS.1842) and g.24488.CDS.491 | -